AGORA 1.03 Prevotella salivae DSM 15606: Lipopolysaccharide biosynthesis
Organism: Prevotella salivae DSM 15606
11 reactions and 10 genes.

1. 3-deoxy-D-manno-octulosonic-acid 8-phosphate synthease, reversible
   D-Arabinose 5-phosphate + H2O + Phosphoenolpyruvate <-> 3-Deoxy-D-manno-octulosonate 8-phosphate + phosphate  (cytosol)
   Genes: 888832.3.peg.2522

2. 3-deoxy-manno-octulosonate-8-phosphatase, EC 3.1.3.45
   H2O + 3-Deoxy-D-manno-octulosonate 8-phosphate -> 3-Deoxy-D-manno-2-octulosonate + phosphate  (cytosol)
   Genes: 888832.3.peg.2299

3. 3-deoxy-manno-octulosonate cytidylyltransferase, EC 2.7.7.38
   CTP + 3-Deoxy-D-manno-2-octulosonate -> CMP-3-deoxy-D-manno-octulosonate + Diphosphate  (cytosol)
   Genes: 888832.3.peg.2105

4. 3-deoxy-D-manno-octulosonic acid transferase
   CMP-3-deoxy-D-manno-octulosonate + KDO-lipid IV(A) <-> CMP + H+ + KDO(2)-lipid IV(A)  (cytosol)
   Genes: 888832.3.peg.419

5. Endotoxin Synthesis (lauroyl transferase), EC 2.3.1.241
   Dodecanoyl-ACP (n-C12:0ACP) + KDO(2)-lipid IV(A) -> acyl carrier protein + KDO(2)-lipid IV(A) with laurate  (cytosol)
   Genes: 888832.3.peg.866

6. 3-deoxy-D-manno-octulosonic acid transferase, EC 2.4.99.12
   CMP-3-deoxy-D-manno-octulosonate + 2,3,23-Tetrakis(beta-hydroxymyristoyl)-D-glucosaminyl-1,6-beta-D-glucosamine 1,4-bisphosphate -> CMP + H+ + KDO-lipid IV(A)  (cytosol)
   Genes: 888832.3.peg.419

7. dTDP-4-dehydrorhamnose reductase, reversible
   dTDP-4-dehydro-6-deoxy-L-mannose(2-) + H+ + NADPH <-> dTDP-L-rhamnose + NADP+  (cytosol)
   Genes: 888832.3.peg.2544

8. UDP-3-O-(3-hydroxymyristoyl)glucosamine acyltransferase, EC 2.3.1.191
   (R)-3-Hydroxytetradecanoyl-[acyl-carrier protein] + UDP-3-O-(3-hydroxytetradecanoyl)-D-glucosamine -> acyl carrier protein + H+ + UDP-2,3-bis(3-hydroxytetradecanoyl)glucosamine  (cytosol)
   Genes: 888832.3.peg.2238

9. Lipid A disaccaride synthase, EC 2.4.1.182
   2,3-Bis(3-hydroxytetradecanoyl)-beta-D-glucosaminyl 1-phosphate + UDP-2,3-bis(3-hydroxytetradecanoyl)glucosamine -> H+ + Lipid A Disaccharide + UDP  (cytosol)
   Genes: 888832.3.peg.1599

10. Tetraacyldisaccharide 4kinase, EC 2.7.1.130
   ATP + Lipid A Disaccharide -> ADP + H+ + 2,3,23-Tetrakis(beta-hydroxymyristoyl)-D-glucosaminyl-1,6-beta-D-glucosamine 1,4-bisphosphate  (cytosol)
   Genes: 888832.3.peg.2581

11. UDP-sugar hydrolase, EC 3.6.1.54
   H2O + UDP-2,3-bis(3-hydroxytetradecanoyl)glucosamine -> 2 H+ + 2,3-Bis(3-hydroxytetradecanoyl)-beta-D-glucosaminyl 1-phosphate + UMP  (cytosol)
   Genes: 888832.3.peg.481